Naphthalene degradation - Nostoc sp. PCC 7107
KEGG pathway nos00626
Organism: Nostoc sp. PCC 7107 (Prokaryotes > Bacteria > Cyanobacteriota > Nostoc)
Genes are placed on KEGG's reference pathway by orthology. The organism may not use every step.
Class: Metabolism > Xenobiotics biodegradation and metabolism

Reactions:
* 1-Hydroxymethylnaphthalene => 1-Naphthaldehyde. 1-Hydroxymethylnaphthalene + NAD+ <=> 1-Naphthaldehyde + NADH + H+ (R06917, EC 1.1.1.1). Catalysed by S-(hydroxymethyl)glutathione dehydrogenase / alcohol dehydrogenase: Nos7107_0605.
* (2-Naphthyl)methanol => 2-Naphthaldehyde. (2-Naphthyl)methanol + NAD+ <=> 2-Naphthaldehyde + NADH + H+ (R06927, EC 1.1.1.1). Catalysed by S-(hydroxymethyl)glutathione dehydrogenase / alcohol dehydrogenase: Nos7107_0605.
